One subsystem of 1224745.3 (emmamglass/PATHGENN), a genome-scale metabolic model of Clostridioides difficile BJ08: 61 reactions and 57 genes.
The model file names no subsystems; reactions are grouped by the subsystem or pathway that their identifiers have in BiGG, VMH, KEGG or MetaCyc, so a group may be only a fragment of its pathway.
Gene identifiers with a prefix, such as cdc:CD196_3382, appear to be sequence matches in KEGG and can belong to other species.

1. CARBPSYN-RXN, EC 6.3.5.5
   H2O + 2 ATP + L-Glutamine + H2CO3 => 2 ADP + Phosphate + L-Glutamate + 2 H+ + Carbamoylphosphate  (cytosol)
   Genes: cdc:CD196_3382 or cdf:CD630_35910 or cdf:CD630_35890 or haxi:HAALTHF_04080n or cdf:CD630_35880

2. ASPCARBTRANS-RXN, EC 2.1.3.2
   L-Aspartate + Carbamoylphosphate => Phosphate + H+ + N-Carbamoyl-L-aspartate  (cytosol)
   Genes: cdf:CD630_01840

3. Dihydroorotase, EC 3.5.2.3
   N-Carbamoyl-L-aspartate + H+ <=> S-Dihydroorotate + H2O  (cytosol)
   Genes: ful:C4N20_09200 or cdc:CD196_3456 or cdc:CD196_1398

4. (S)-Dihydroorotate:Nad+ Oxidoreductase, EC 1.3.1.14, 1.3.3.2
   NAD + S-Dihydroorotate <=> Orotate + NADH + H+  (cytosol)
   Genes: abi:Aboo_0832 or roc:HF520_15120 or tsu:Tresu_2513 or cdf:CD630_01860

5. OPRT, EC 2.4.2.10
   Orotidylic acid + PPi + H+ <=> PRPP + Orotate  (cytosol)
   Genes: cdf:CD630_01870

6. UMP diphosphorylase, EC 2.4.2.9
   Uracil + PRPP => PPi + H+ + UMP  (cytosol)
   Genes: cdf:CD630_25950 or cdf:CD630_34790

7. Rxnqt-4150, EC 3.1.3.5
   UMP + H2O => Uridine + Phosphate  (cytosol)
   Genes: caqu:CAQU_08040 or cdf:CD630_25370 or orm:HTY61_18995 or cck:Ccar_23420 or paeh:H70357_07035

8. Uridine:Phosphate Alpha-D-Ribosyltransferase, EC 2.4.2.2, 2.4.2.3
   Phosphate + Uridine <=> Uracil + Ribose 1-phosphate  (cytosol)
   Genes: pdc:CDIF630_01374 or cdf:CD630_16600

9. deoxyuridine:orthophosphate 2-deoxy-D-ribosyltransferase, EC 2.4.2.1, 2.4.2.23, 2.4.2.3
   Deoxyuridine + Phosphate <=> Uracil + deoxyribose-1-phosphate  (cytosol)
   Genes: cdc:CD196_1084 or pdc:CDIF630_01374 or ols:Olsu_1422

10. Thymidine:Phosphate Deoxy-Alpha-D-Ribosyltransferase, EC 2.4.2.2, 2.4.2.4
   Phosphate + Thymidine <=> Thymine + deoxyribose-1-phosphate  (cytosol)
   Genes: pdc:CDIF630_01374 or cdf:CD630_16600

11. 5-Methylcytosine aminohydrolase, EC 3.5.4.1
   5-Methylcytosine + H2O + H+ <=> Thymine + NH3  (cytosol)
   Genes: loki:Lokiarch_40350

12. Cytidine:orthophosphate alpha-D-ribosyltransferase, EC 2.4.2.2
   Cytosine + Ribose 1-phosphate => Phosphate + Cytidine  (cytosol)
   Genes: pdc:CDIF630_01374 or cdf:CD630_16600

13. Cytidine Deaminase, EC 3.5.4.5
   H2O + H+ + Cytidine <=> NH3 + Uridine  (cytosol)
   Genes: cdf:CD630_24380 or cdc:CD196_0730

14. ITP:uridine 5'-phosphotransferase, EC 2.7.1.48
   ITP + Uridine <=> H+ + IDP + UMP  (cytosol)
   Genes: cdc:CD196_0498

15. ITP:cytidine 5'-phosphotransferase, EC 2.7.1.48
   ITP + Cytidine <=> CMP + H+ + IDP  (cytosol)
   Genes: cdc:CD196_0498

16. dUTP:uridine 5'-phosphotransferase, EC 2.7.1.48
   Uridine + dUTP <=> H+ + UMP + dUDP  (cytosol)
   Genes: cdc:CD196_0498

17. dGTP:uridine 5'-phosphotransferase, EC 2.7.1.48
   dGTP + Uridine <=> H+ + UMP + dGDP  (cytosol)
   Genes: cdc:CD196_0498

18. GTP:uridine 5'-phosphotransferase, EC 2.7.1.48
   GTP + Uridine <=> GDP + H+ + UMP  (cytosol)
   Genes: cdc:CD196_0498

19. UTP:uridine 5'-phosphotransferase, EC 2.7.1.48
   UTP + Uridine <=> UDP + H+ + UMP  (cytosol)
   Genes: cdc:CD196_0498

20. dCTP:uridine 5'-phosphotransferase, EC 2.7.1.48
   Uridine + dCTP <=> H+ + UMP + dCDP  (cytosol)
   Genes: cdc:CD196_0498

21. dTTP:uridine 5'-phosphotransferase, EC 2.7.1.48
   Uridine + TTP <=> H+ + UMP + dTDP  (cytosol)
   Genes: cdc:CD196_0498

22. ATP:uridine 5'-phosphotransferase, EC 2.7.1.48
   ATP + Uridine <=> ADP + H+ + UMP  (cytosol)
   Genes: cdc:CD196_0498

23. dATP:uridine 5'-phosphotransferase, EC 2.7.1.48
   dATP + Uridine <=> H+ + UMP + dADP  (cytosol)
   Genes: cdc:CD196_0498

24. Ump Kinase, EC 2.7.4.14, 2.7.4.22, 2.7.4.4
   ATP + H+ + UMP <=> ADP + UDP  (cytosol)
   Genes: cdf:CD630_21380 or cdc:CD196_1736

25. dATP:cytidine 5'-phosphotransferase, EC 2.7.1.48
   dATP + Cytidine <=> CMP + H+ + dADP  (cytosol)
   Genes: cdc:CD196_0498

26. dTTP:cytidine 5'-phosphotransferase, EC 2.7.1.48
   TTP + Cytidine <=> dTDP + CMP + H+  (cytosol)
   Genes: cdc:CD196_0498

27. Thymidylate Kinase, EC 2.7.4.12, 2.7.4.13, 2.7.4.9
   ATP + H+ + dTMP <=> ADP + dTDP  (cytosol)
   Genes: cdf:CD630_35500

28. 2'-Deoxycytidine diphosphate:oxidized-thioredoxin 2'-oxidoreductase, EC 1.17.4.1
   CDP + trdrd <=> dCDP + H2O + trdox  (cytosol)
   Genes: cdc:CD196_2783 or cdf:CD630_29940 or cdc:CD196_1123

29. dCTP:cytidine 5'-phosphotransferase, EC 2.7.1.48
   dCTP + Cytidine <=> CMP + H+ + dCDP  (cytosol)
   Genes: cdc:CD196_0498

30. Cytidylate Kinase, EC 2.7.4.14, 2.7.4.25
   ATP + H+ + dCMP <=> ADP + dCDP  (cytosol)
   Genes: cdc:CD196_1736

31. 2'-Deoxyuridine 5'-diphosphate:oxidized-thioredoxin, EC 1.17.4.1
   UDP + trdrd <=> dUDP + trdox + H2O  (cytosol)
   Genes: cdc:CD196_2783 or cdf:CD630_29940 or cdc:CD196_1123

32. dUTP:cytidine 5'-phosphotransferase, EC 2.7.1.48
   dUTP + Cytidine <=> CMP + H+ + dUDP  (cytosol)
   Genes: cdc:CD196_0498

33. ATP:dUMP phosphotransferase, EC 2.7.4.4, 2.7.4.9
   ATP + H+ + dUMP <=> ADP + dUDP  (cytosol)
   Genes: cdf:CD630_35500

34. Thioredoxin Reductase (Nadph), EC 1.6.4.5, 1.8.1.9
   NADPH + H+ + trdox <=> NADP + trdrd  (cytosol)
   Genes: pdc:CDIF630_01876 or mkr:MKOR_10210 or mcht:MCHIJ_41150 or cdf:CD630_23560 or cdf:CD630_21170 or chy:CHY_0560

35. dGTP:cytidine 5'-phosphotransferase, EC 2.7.1.48
   dGTP + Cytidine <=> CMP + H+ + dGDP  (cytosol)
   Genes: cdc:CD196_0498

36. UTP:cytidine 5'-phosphotransferase, EC 2.7.1.48
   UTP + Cytidine <=> UDP + CMP + H+  (cytosol)
   Genes: cdc:CD196_0498

37. ATP:cytidine 5'-phosphotransferase, EC 2.7.1.-, 2.7.1.213, 2.7.1.48
   ATP + Cytidine <=> ADP + CMP + H+  (cytosol)
   Genes: cdc:CD196_0498

38. GTP:cytidine 5'-phosphotransferase, EC 2.7.1.-, 2.7.1.48
   GTP + Cytidine <=> GDP + CMP + H+  (cytosol)
   Genes: cdc:CD196_0498

39. Dihydroorotate Dehydrogenase (Ambiguous), EC 1.3.3.1, 1.3.98.1
   O2 + S-Dihydroorotate => H2O2 + Orotate  (cytosol)
   Genes: cdc:CD196_1941

40. Dutp Pyrophosphatase, EC 3.6.1.19, 3.6.1.23
   dUTP + H2O => dUMP + PPi + 2 H+  (cytosol)
   Genes: ntr:B0W44_04475 or fat:DVK85_12320 or cdf:CD630_24030 or cst:CLOST_0588

41. 5'-Nucleotidase (Dump), EC 3.1.3.5
   H2O + dUMP => Phosphate + Deoxyuridine  (cytosol)
   Genes: caqu:CAQU_08040 or cdf:CD630_25370 or orm:HTY61_18995 or cck:Ccar_23420 or paeh:H70357_07035

42. Deoxycytidine aminohydrolase, EC 3.5.4.14, 3.5.4.5
   H2O + H+ + Deoxycytidine <=> NH3 + Deoxyuridine  (cytosol)
   Genes: cdf:CD630_24380 or cdc:CD196_0730

43. Dcmp Aminohydrolase, EC 3.5.4.12
   H2O + H+ + dCMP <=> NH3 + dUMP  (cytosol)
   Genes: cdf:CD630_18990 or cdf:CD630_34770

44. 5'-Nucleotidase (Dcmp), EC 3.1.3.-, 3.1.3.5
   dCMP + H2O => Deoxycytidine + Phosphate  (cytosol)
   Genes: caqu:CAQU_08040 or cdf:CD630_25370 or orm:HTY61_18995 or cck:Ccar_23420 or paeh:H70357_07035

45. Cytidine-5'-Monophosphate Phosphohydrolase, EC 3.1.3.5, 3.1.3.91
   CMP + H2O => Cytidine + Phosphate  (cytosol)
   Genes: caqu:CAQU_08040 or cdf:CD630_25370 or orm:HTY61_18995 or cck:Ccar_23420 or paeh:H70357_07035

46. 5'-nucleotidase (dTMP), EC 3.1.3.35, 3.1.3.5
   dTMP + H2O => Thymidine + Phosphate  (cytosol)
   Genes: caqu:CAQU_08040 or cdf:CD630_25370 or orm:HTY61_18995 or cck:Ccar_23420 or paeh:H70357_07035

47. 2',3'-Cyclic UMP 3'-nucleotidohydrolase, EC 3.1.4.16
   2',3'-Cyclic UMP + H2O <=> 3'-UMP + H+  (cytosol)
   Genes: psor:RSJ16_04585 or cck:Ccar_23420 or psor:RSJ16_04590

48. 3'-nucleotidase (3'-UMP), EC 3.1.3.6
   H2O + 3'-UMP => Phosphate + Uridine  (cytosol)
   Genes: psor:RSJ16_04585 or cck:Ccar_23420 or psor:RSJ16_04590

49. 2',3'-Cyclic CMP 3'-nucleotidohydrolase, EC 3.1.4.16
   2',3'-Cyclic CMP + H2O <=> 3'-CMP + H+  (cytosol)
   Genes: psor:RSJ16_04585 or cck:Ccar_23420 or psor:RSJ16_04590

50. 3'-nucleotidase (3'-cMP), EC 3.1.3.6
   H2O + 3'-CMP => Phosphate + Cytidine  (cytosol)
   Genes: psor:RSJ16_04585 or cck:Ccar_23420 or psor:RSJ16_04590

51. Dihydropyrimidinase, EC 3.5.2.2
   Hydrouracil + H2O <=> H+ + 3-Ureidopropanoate  (cytosol)
   Genes: cdf:CD630_31780 or cdf:CD630_20830

52. Beta-ureidopropionase, EC 3.5.1.6
   3-Ureidopropanoate + H2O + 2 H+ => CO2 + NH3 + beta-Alanine  (cytosol)
   Genes: rge:RGE_10000

53. 5,6-Dihydrothymine amidohydrolase, EC 3.5.2.2
   Dihydrothymine + H2O <=> 3-Ureidoisobutyrate + H+  (cytosol)
   Genes: cdf:CD630_31780 or cdf:CD630_20830

54. 3-Ureidoisobutyrate amidohydrolase, EC 3.5.1.6
   3-Ureidoisobutyrate + H2O + 2 H+ => L-3-Amino-isobutyrate + CO2 + NH3  (cytosol)
   Genes: rge:RGE_10000

55. P1,P4-Bis(5'-Uridyl)-Tetraphosphate Uridylohydrolase, EC 3.6.1.17
   UppppU + H2O => UTP + H+ + UMP  (cytosol)
   Genes: tth:TT_C1859

56. CTP synthase, EC 6.3.4.2
   H2O + ATP + L-Glutamine + UTP => ADP + Phosphate + L-Glutamate + CTP + 2 H+  (cytosol)
   Genes: hhm:BN341_18130

57. Utp:Ammonia Ligase (Adp-Forming), EC 6.3.4.2
   ATP + NH3 + UTP => ADP + Phosphate + CTP + 2 H+  (cytosol)
   Genes: hhm:BN341_18130

58. 3-Hydroxypropionate:Nadp+ Oxidoreductase, EC 1.1.1.-, 1.1.1.298
   Hydracrylic acid + NADP <=> 3-Oxopropanoate + NADPH + H+  (cytosol)
   Genes: ccun:CCUN_0826

59. Cytosine aminohydrolase, EC 3.5.4.1
   H2O + H+ + Cytosine => NH3 + Uracil  (cytosol)
   Genes: loki:Lokiarch_40350

60. ODCase, EC 4.1.1.23
   H+ + Orotidylic acid => CO2 + UMP  (cytosol)
   Genes: cdf:CD630_35920

61. Cytidylate Kinase, EC 2.7.4.14, 2.7.4.25
   ATP + CMP + H+ <=> ADP + CDP  (cytosol)
   Genes: cdc:CD196_1736

Genes: cdc:CD196_3382, cdf:CD630_35910, cdf:CD630_35890, haxi:HAALTHF_04080n, cdf:CD630_35880, ful:C4N20_09200, cdc:CD196_3456, cdc:CD196_1398, ntr:B0W44_04475, fat:DVK85_12320, cdf:CD630_24030, cst:CLOST_0588, cdc:CD196_1084, pdc:CDIF630_01374, ols:Olsu_1422, caqu:CAQU_08040, cdf:CD630_25370, orm:HTY61_18995, cck:Ccar_23420, paeh:H70357_07035, cdc:CD196_2783, cdf:CD630_29940, cdc:CD196_1123, abi:Aboo_0832, roc:HF520_15120, tsu:Tresu_2513, cdf:CD630_01860, psor:RSJ16_04585, psor:RSJ16_04590, pdc:CDIF630_01876, mkr:MKOR_10210, mcht:MCHIJ_41150, cdf:CD630_23560, cdf:CD630_21170, chy:CHY_0560, cdc:CD196_1941, cdf:CD630_25950, cdf:CD630_34790, rge:RGE_10000, cdf:CD630_31780, cdf:CD630_20830, cdf:CD630_16600, cdf:CD630_24380, cdc:CD196_0730, cdf:CD630_01840, tth:TT_C1859, ccun:CCUN_0826, cdc:CD196_0498, cdf:CD630_01870, cdf:CD630_18990, cdf:CD630_34770, loki:Lokiarch_40350, cdf:CD630_35920, cdf:CD630_21380, cdc:CD196_1736, hhm:BN341_18130, cdf:CD630_35500

Subsystem: Pyrimidine metabolism